# De Novo Triacylglycerol Biosynthesis TG(22:1(13Z)/22:0/20:4(8Z,11Z,14Z,17Z)) (SMP0172303)

Organism: Rattus norvegicus
Category: Metabolite Pathway / Metabolic
Propagated by homology from SMP0023479

## Description
A triglyceride (TG, triacylglycerol, TAG, or triacylglyceride) is an ester derived from glycerol and three fatty acids. Triglycerides are the main constituents of body fat in humans and other animals, as well as vegetable fat. They are also present in the blood to enable the bidirectional transference of adipose fat and blood glucose from the liver, and are a major component of human skin oils. (Wikipedia) De novo biosynthesis of triglycerides is also known as the phosphatidic acid pathway, and it is mainly associated with the liver and adipose tissue. All membrane-localized enzymes are coloured dark green in the image. First, dihydroxyacetone phosphate (or glycerone phosphate) from glycolysis is used by the cytosolic enzyme glycerol-3-phosphate dehydrogenase [NAD(+)] to synthesize sn-glycerol 3-phosphate. Second, the mitochondrial outer membrane enzyme glycerol-3-phosphate acyltransferase esterifies an acyl-group to the sn-1 position of sn-glycerol 3-phosphate to form 1-acyl-sn-glycerol 3-phosphate (lysophosphatidic acid or LPA). The next three steps are localized to the endoplasmic reticulum membrane. The enzyme 1-acyl-sn-glycerol-3-phosphate acyltransferase converts LPA into phosphatidic acid (1,2-diacyl-sn-glycerol 3-phosphate) by esterifying an acyl-group to the sn-2 position of the glycerol backbone. Next, magnesium-dependent phosphatidate phosphatase catalyzes the conversion of phosphatidic acid into diacylglycerol. Last, the enzyme diacylglycerol O-acyltransferase synthesizes triacylglycerol from diacylglycerol and a fatty acyl-CoA.

## Proteins
Glycerol-3-phosphate dehydrogenase [NAD(+)], cytoplasmic (Gpd1, Q5I0F4)

## Metabolites
Coenzyme A; DG(22:1(13Z)/22:0/0:0); Dihydroxyacetone phosphate; Docosanoyl-CoA; Eicosatetraenoyl-CoA; Erucoyl-CoA; Glycerol 3-phosphate; Hydrogen Ion; LysoPA(22:1(13Z)/0:0); NAD; NADH; PA(22:1(13Z)/22:0); Phosphate; TG(22:1(13Z)/22:0/20:4(8Z,11Z,14Z,17Z)); Water

## Reactions among these elements
1. Dihydroxyacetone phosphate + NADH => Glycerol 3-phosphate + NAD; catalyst: Glycerol-3-phosphate dehydrogenase [NAD(+)], cytoplasmic
2. Erucoyl-CoA + Glycerol 3-phosphate => Coenzyme A + LysoPA(22:1(13Z)/0:0); catalyst: Glycerol-3-phosphate acyltransferase (Gpat2)
3. LysoPA(22:1(13Z)/0:0) + Docosanoyl-CoA => Coenzyme A + PA(22:1(13Z)/22:0); catalyst: 1-Acyl-sn-glycerol-3-phosphate acyltransferase
4. PA(22:1(13Z)/22:0) + Water => DG(22:1(13Z)/22:0/0:0) + Phosphate; catalyst: Phosphatidate phosphatase
5. DG(22:1(13Z)/22:0/0:0) + Eicosatetraenoyl-CoA => TG(22:1(13Z)/22:0/20:4(8Z,11Z,14Z,17Z)) + Coenzyme A; catalyst: Diacylglycerol O-acyltransferase

## References
PMID 15057822, PMID 22673903